One subsystem of Path2Models BMID000000140341, a genome-scale metabolic model of Yersinia pestis biovar Microtus str. 91001: 2 reactions and 3 genes.
The model assigns no subsystems; reactions are grouped by the KEGG pathway of their KEGG reaction, so a group may be only a fragment of its pathway. Arrows are two-way because the pipeline did not curate directions.

reaction | equation | compartment | EC | gene rule | PMID
L-Phenylalanine:2-oxoglutarate aminotransferase | 2-oxoglutarate + L-phenylalanine <-> keto-phenylpyruvate + L-glutamate | intracellular | 2.6.1.1, 2.6.1.24, 2.6.1.42, 2.6.1.5, 2.6.1.57, 2.6.1.58, 2.6.1.60, 2.6.1.7, 2.6.1.9 | YP_0477 or YP_1436 or YP_1183 | -
L-phenylalanine:pyruvate aminotransferase | pyruvate + L-phenylalanine <-> keto-phenylpyruvate + L-alanine zwitterion | intracellular | 2.6.1.58 | YP_0477 or YP_1183 or YP_1436 | -

Genes: YP_0477, YP_1436, YP_1183

Subsystem: Tropane, piperidine and pyridine alkaloid biosynthesis